Propanoate metabolism in an organism or community that the file does not name
Subsystem of P. distasonis H1 (complicatedZ/CGP), a genome-scale metabolic model of an organism or community that the file does not name. It holds 6 reactions and 10 genes.
The model file names no subsystems; reactions are grouped by the subsystem or pathway that their identifiers have in BiGG, VMH, KEGG or MetaCyc, so a group may be only a fragment of its pathway.

- H+ + D-methylmalonyl-CoA => CO2 + Propionyl-CoA in the cytosol. (S)-methylmalonyl-CoA carboxy-lyase (propanoyl-CoA-forming) (EC 4.1.1.41, 4.1.1.94, 7.2.4.3), encoded by BHIDAHBG_01409 or BHIDAHBG_01406.
- CoA + 2-Oxobutyrate <=> Formate + Propionyl-CoA in the cytosol. propanoyl-CoA:formate C-propanoyltransferase (EC 2.3.1.-, 2.3.1.54), encoded by BHIDAHBG_03881 or BHIDAHBG_02329 or BHIDAHBG_00677.
- Phosphate + Propionyl-CoA <=> CoA + Propionyl phosphate in the cytosol. propanoyl-CoA:phosphate propanoyltransferase (EC 2.3.1.-, 2.3.1.222, 2.3.1.8), encoded by BHIDAHBG_03856.
- Glycerone-phosphate => Phosphate + 2-Oxopropanal in the cytosol. glycerone-phosphate phosphate-lyase (methylglyoxal-forming) (EC 4.2.3.3), encoded by BHIDAHBG_02524 or BHIDAHBG_01699.
- NADPH + H+ + 2-Oxopropanal <=> NADP + Acetol in the cytosol. aldose reductase (methylglyoxal) (EC 1.1.1.-), encoded by BHIDAHBG_00763.
- CoA + Propionyladenylate => AMP + H+ + Propionyl-CoA in the cytosol. Propionyladenylate:CoA propionyltransferase (EC 6.2.1.1, 6.2.1.17), encoded by BHIDAHBG_02687.